Oscillatoria-nigro-viridis (paromita98/RECONSTRUCTION-OF-GENOME-SCALE-METABOLIC-MODEL): aromatic biogenic amine degradation (bacteria)
Organism: an organism or community that the file does not name
42 reactions and 4 genes.

1. 2,5-dioxopentanoate:NADP+ 5-oxidoreductase, EC 1.2.1.3, 1.1.1.70
   H2O + NADP + 2,5-Dioxopentanoate <-> 2 H+ + 2-Oxoglutarate + NADPH  (cytosol)
   Genes: NC_019729_1_3263747_3262245 or NC_019729_1_6496397_6495135 or NC_019729_1_976207_977715
   KEGG R00264; MetaNetX MNXR106443

2. Acetaldehyde:NAD+ oxidoreductase, EC 1.2.1.3, 1.1.1.70
   H2O + NAD + Acetaldehyde -> 2 H+ + NADH + Acetate  (cytosol)
   Genes: NC_019729_1_3263747_3262245 or NC_019729_1_6496397_6495135 or NC_019729_1_976207_977715
   KEGG R00710; MetaNetX MNXR95749

3. 3-aminopropanal:NAD+ oxidoreductase, EC 1.2.1.3, 1.1.1.70
   2 H+ + NADH + beta-Alanine <-> H2O + NAD + 3-Aminopropanal  (cytosol)
   Genes: NC_019729_1_3263747_3262245 or NC_019729_1_6496397_6495135 or NC_019729_1_976207_977715
   KEGG R00904; MetaNetX MNXR95748

4. D-Glyceraldehyde:NAD+ oxidoreductase, EC 1.2.1.3, 1.1.1.70
   H2O + NAD + D-Glyceraldehyde -> 2 H+ + NADH + Glycerate  (cytosol)
   Genes: NC_019729_1_3263747_3262245 or NC_019729_1_6496397_6495135 or NC_019729_1_976207_977715
   KEGG R01752; MetaNetX MNXR100310

5. 4-Aminobutyraldehyde:NAD+ oxidoreductase, EC 1.2.1.3, 1.1.1.70
   H2O + NADP + 4-Aminobutanal -> 2 H+ + NADPH + GABA  (cytosol)
   Genes: NC_019729_1_3263747_3262245 or NC_019729_1_6496397_6495135 or NC_019729_1_976207_977715
   KEGG R01986; MetaNetX MNXR94991

6. Tryptamine:oxygen oxidoreductase(deaminating)(flavin-containing), EC 1.4.3.4, 1.4.3.9
   H2O + O2 + Tryptamine -> NH3 + H2O2 + Indoleacetaldehyde  (cytosol)
   KEGG R02173; MetaNetX MNXR104952

7. Indole-3-acetaldehyde:NAD+ oxidoreductase, EC 1.2.1.3, 1.1.1.70
   H2O + NAD + Indoleacetaldehyde <-> 2 H+ + NADH + Indoleacetate  (cytosol)
   Genes: NC_019729_1_3263747_3262245 or NC_019729_1_6496397_6495135 or NC_019729_1_976207_977715
   KEGG R02678; MetaNetX MNXR95744

8. Tyramine:oxygen oxidoreductase(deaminating)(flavin-containing), EC 1.4.3.4, 1.4.3.9
   H2O + O2 + Tyramine -> NH3 + H2O2 + 4-Hydroxyphenylacetaldehyde  (cytosol)
   KEGG R02382; MetaNetX MNXR104996

9. 4-Hydroxyphenylacetaldehyde:NAD+ oxidoreductase, EC 1.2.1.29
   H2O + NAD + 4-Hydroxyphenylacetaldehyde <-> 2 H+ + NADH + 4-Hydroxyphenylacetate  (cytosol)
   Genes: NC_019729_1_3263756_3262269
   MetaNetX MNXR95004

10. Aminoacetone:oxygen oxidoreductase(deaminating)(flavin-containing), EC 1.4.3.4, 1.4.3.9
   H2O + O2 + Aminoacetone -> NH3 + H2O2 + 2-Oxopropanal  (cytosol)
   KEGG R02529; MetaNetX MNXR95149

11. 4-[(1R)-2-Amino-1-hydroxyethyl]-1,2-benzenediol:oxygen oxidoreductase(deaminating)(flavin-containing), EC 1.4.3.4, 1.4.3.9
   H2O + O2 + Arterenol -> NH3 + H2O2 + 3,4-Dihydroxymandelaldehyde  (cytosol)
   KEGG R02532; MetaNetX MNXR94988

12. 3,4-Dihydroxymandelaldehyde:NAD+ oxidoreductase, EC 1.2.1.3, 1.1.1.70
   H2O + NAD + 3,4-Dihydroxymandelaldehyde <-> 2 H+ + NADH + Dihydroxymandelic acid  (cytosol)
   Genes: NC_019729_1_3263747_3262245 or NC_019729_1_6496397_6495135 or NC_019729_1_976207_977715
   KEGG R04882; MetaNetX MNXR109188

13. 4-aminobutanal:NAD+ 1-oxidoreductase, EC 1.2.1.3, 1.1.1.70
   H2O + NAD + 4-Aminobutanal -> 2 H+ + NADH + GABA  (cytosol)
   Genes: NC_019729_1_3263747_3262245 or NC_019729_1_6496397_6495135 or NC_019729_1_976207_977715
   KEGG R02549; MetaNetX MNXR95191

14. Phenethylamine:oxygen oxidoreductase (deaminating), EC 1.4.3.4, 1.4.3.9
   H2O + O2 + Phenethylamine -> NH3 + H2O2 + alpha-Tolualdehyde  (cytosol)
   KEGG R02613; MetaNetX MNXR102461

15. 5-Hydroxytryptamine:oxygen oxidoreductase(deaminating)(flavin-containing), EC 1.4.3.4, 1.4.3.9
   H2O + O2 + Serotonin -> NH3 + H2O2 + 5-Hydroxyindoleacetaldehyde  (cytosol)
   KEGG R02908; MetaNetX MNXR95082

16. 5-Hydroxyindoleacetaldehyde:NAD+ oxidoreductase, EC 1.2.1.3, 1.1.1.70
   H2O + NAD + 5-Hydroxyindoleacetaldehyde <-> 2 H+ + NADH + 5-Hydroxyindoleacetate  (cytosol)
   Genes: NC_019729_1_3263747_3262245 or NC_019729_1_6496397_6495135 or NC_019729_1_976207_977715
   KEGG R04903; MetaNetX MNXR109205

17. 4-[(1R)-1-Hydroxy-2-(methylamino)ethyl]-1,2-benzenediol:oxygen oxidoreductase(deaminating)(flavin-containing), EC 1.4.3.4, 1.4.3.9
   H2O + O2 + L-Adrenaline -> H2O2 + 3,4-Dihydroxymandelaldehyde + Methanamine  (cytosol)
   KEGG R02919; MetaNetX MNXR107825

18. 2-Propyn-1-al:NAD+ oxidoreductase, EC 1.2.1.3, 1.1.1.70
   H2O + NAD + 2-Propyn-1-al <-> 2 H+ + NADH + Propynoate  (cytosol)
   Genes: NC_019729_1_3263747_3262245 or NC_019729_1_6496397_6495135 or NC_019729_1_976207_977715
   KEGG R02940; MetaNetX MNXR107839

19. D-Glucuronolactone:NAD+ oxidoreductase, EC 1.2.1.3, 1.1.1.70
   2 H2O + NAD + Glucurone -> 3 H+ + NADH + D-Glucarate  (cytosol)
   Genes: NC_019729_1_3263747_3262245 or NC_019729_1_6496397_6495135 or NC_019729_1_976207_977715
   KEGG R02957; MetaNetX MNXR95753

20. 4-Trimethylammoniobutanal:NAD+ 1-oxidoreductase, EC 1.2.1.47
   H2O + NAD + 4-Trimethylammoniobutanal <-> 2 H+ + NADH + gamma-butyrobetaine  (cytosol)
   Genes: NC_019729_1_3263747_3262245 or NC_019729_1_6496397_6495135 or NC_019729_1_976207_977715
   KEGG R03283; MetaNetX MNXR108074

21. (S)-Methylmalonate semialdehyde:NAD+ oxidoreductase, EC 1.2.1.3, 1.1.1.70
   H2O + NAD + 3-Oxo-2-methylpropanoate <-> 2 H+ + NADH + Methylmalonate  (cytosol)
   Genes: NC_019729_1_3263747_3262245 or NC_019729_1_6496397_6495135 or NC_019729_1_976207_977715

22. N-Acetylputrescine:oxygen oxidoreductase(deaminating)(flavin-containing), EC 1.4.3.4, 1.4.3.9
   H2O + O2 + N-Acetylputrescine -> NH3 + H2O2 + N4-Acetylaminobutanal  (cytosol)
   KEGG R04025; MetaNetX MNXR95900

23. N4-Acetylaminobutanal:NAD+ oxidoreductase, EC 1.2.1.3, 1.1.1.70
   H2O + NAD + N4-Acetylaminobutanal <-> 2 H+ + NADH + 4-Acetamidobutanoate  (cytosol)
   Genes: NC_019729_1_3263747_3262245 or NC_019729_1_6496397_6495135 or NC_019729_1_976207_977715
   KEGG R05050; MetaNetX MNXR101805

24. Imidazole acetaldehyde:NAD+ oxidoreductase, EC 1.2.1.3, 1.1.1.70
   H2O + NAD + Imidazole acetaldehyde <-> 2 H+ + NADH + 4-Imidazoleacetate  (cytosol)
   Genes: NC_019729_1_3263747_3262245 or NC_019729_1_6496397_6495135 or NC_019729_1_976207_977715
   KEGG R04065; MetaNetX MNXR95745

25. 4-(2-Aminoethyl)-1,2-benzenediol:oxygen oxidoreductase(deaminating)(flavin-containing), EC 1.4.3.4, 1.4.3.9
   H2O + O2 + Dopamine -> NH3 + H2O2 + Protocatechuatealdehyde  (cytosol)
   KEGG R04300; MetaNetX MNXR94989

26. 3,4-Dihydroxyphenylacetaldehyde:NAD+ oxidoreductase, EC 1.2.1.3, 1.1.1.70
   H2O + NAD + Protocatechuatealdehyde <-> 2 H+ + NADH + Homoprotocatechuate  (cytosol)
   Genes: NC_019729_1_3263756_3262269 or NC_019729_1_6496397_6495135 or NC_019729_1_976207_977715
   KEGG R03300; MetaNetX MNXR94831

27. 3alpha,7alpha-Dihydroxy-5beta-cholestan-26-al:NAD+ oxidoreductase, EC 1.2.1.3, 1.1.1.70
   H2O + NAD + 3alpha,7alpha-Dihydroxy-5beta-cholestan-26-al <-> 2 H+ + NADH + 3alpha,7alpha-Dihydroxy-5beta-cholestanate  (cytosol)
   Genes: NC_019729_1_3263747_3262245 or NC_019729_1_6496397_6495135 or NC_019729_1_976207_977715
   KEGG R04506; MetaNetX MNXR108934

28. N-Methylhistamine:oxygen oxidoreductase (deaminating) (copper-containing), EC 1.4.3.4, 1.4.3.9
   H2O + O2 + 3-Methylhistamine -> NH3 + H2O2 + Methylimidazoleacetaldehyde  (cytosol)
   KEGG R04674; MetaNetX MNXR109037

29. 3-Methoxytyramine:oxygen oxidoreductase (deaminating) (copper-containing), EC 1.4.3.4, 1.4.3.9
   H2O + O2 + 3-Methoxytyramine -> NH3 + H2O2 + 3-Methoxy-4-hydroxyphenylacetaldehyde  (cytosol)
   KEGG R04890; MetaNetX MNXR94931

30. L-Normetanephrine:oxygen oxidoreductase (deaminating) (copper-containing), EC 1.4.3.4, 1.4.3.9
   H2O + O2 + L-Normetanephrine -> NH3 + H2O2 + 3-Methoxy-4-hydroxyphenylglycolaldehyde  (cytosol)
   KEGG R04893; MetaNetX MNXR109198

31. 3-Methoxy-4-hydroxyphenylglycolaldehyde:NAD+ oxidoreductase, EC 1.2.1.3, 1.1.1.70
   H2O + NAD + 3-Methoxy-4-hydroxyphenylglycolaldehyde <-> 2 H+ + NADH + Vanillylmandelic acid  (cytosol)
   Genes: NC_019729_1_3263747_3262245 or NC_019729_1_6496397_6495135 or NC_019729_1_976207_977715
   KEGG R04891; MetaNetX MNXR109196

32. L-Metanephrine:oxygen oxidoreductase (deaminating) (flavin-containing), EC 1.4.3.4, 1.4.3.9
   H2O + O2 + L-Metanephrine -> H2O2 + Methanamine + 3-Methoxy-4-hydroxyphenylglycolaldehyde  (cytosol)
   KEGG R04894; MetaNetX MNXR109199

33. 3-Hydroxykynurenamine:oxygen oxidoreductase(deaminating)(flavin-containing), EC 1.4.3.4, 1.4.3.9
   O2 + 3-Hydroxykynurenamine -> NH3 + H2O2 + Quinoline-4,8-diol  (cytosol)
   KEGG R04907; MetaNetX MNXR94907

34. 5-Hydroxykynurenamine:oxygen oxidoreductase(deaminating)(flavin-containing), EC 1.4.3.4, 1.4.3.9
   O2 + 5-Hydroxykynurenamine -> NH3 + H2O2 + Quinoline-4,6-diol  (cytosol)

35. Chloroacetaldehyde:NAD+ oxidoreductase, EC 1.2.1.3, 1.1.1.70
   H2O + NAD + 2-Chloroethanal <-> 2 H+ + NADH + Chloroacetic acid  (cytosol)
   Genes: NC_019729_1_3263747_3262245 or NC_019729_1_6496397_6495135 or NC_019729_1_976207_977715
   KEGG R05286; MetaNetX MNXR109457

36. Aldehyde:NAD+ oxidoreductase, EC 1.2.1.3, 1.1.1.70
   H2O + NAD + Perillaldehyde <-> 2 H+ + NADH + Perillic acid  (cytosol)
   Genes: NC_019729_1_3263747_3262245 or NC_019729_1_6496397_6495135 or NC_019729_1_976207_977715
   KEGG R06366; MetaNetX MNXR110183

37. 1-octanal dehydrogenase (NAD+), EC 1.2.1.3, 1.1.1.70
   H2O + NAD + octanal <-> 2 H+ + NADH + octanoate  (cytosol)
   Genes: NC_019729_1_3263747_3262245 or NC_019729_1_6496397_6495135 or NC_019729_1_976207_977715
   MetaNetX MNXR95760

38. fatty aldehyde dehydrogenase, EC 1.2.1.3, 1.1.1.70
   H2O + NAD + 1-Octanal <-> 2 H+ + NADH + octanoate  (cytosol)
   Genes: NC_019729_1_3263747_3262245 or NC_019729_1_6496397_6495135 or NC_019729_1_976207_977715

39. didemethylcitalopram:oxygen oxidoreductase(deaminating)(flavin-containing), EC 1.4.3.4, 1.4.3.9
   H2O + O2 + Didemethylcitalopram -> NH3 + H2O2 + Citalopram aldehyde  (cytosol)
   KEGG R08348; MetaNetX MNXR97217

40. Citalopram:oxygen oxidoreductase(deaminating)(flavin-containing), EC 1.4.3.4, 1.4.3.9
   H2O + O2 + Citalopram -> H2O2 + Citalopram aldehyde + (CH3)2NH  (cytosol)
   KEGG R08346; MetaNetX MNXR111897

41. Demethylcitalopram:oxygen oxidoreductase(deaminating)(flavin-containing), EC 1.4.3.4, 1.4.3.9
   H2O + O2 + Demethylcitalopram -> H2O2 + Methanamine + Citalopram aldehyde  (cytosol)
   KEGG R08347; MetaNetX MNXR111898

42. 3-Butyn-1-al:NAD+ oxidoreductase, EC 1.2.1.3, 1.1.1.70
   H2O + NAD + 3-Butyn-1-al <-> 2 H+ + NADH + 3-Butynoate  (cytosol)
   Genes: NC_019729_1_3263747_3262245 or NC_019729_1_6496397_6495135 or NC_019729_1_976207_977715